Vitamin B6 metabolism in Limosilactobacillus mucosae
Subsystem of Lactobacillus mucosae strain KHPX11 (Tjmoutinho/Lactobacillus), a genome-scale metabolic model of Limosilactobacillus mucosae. It holds 7 reactions and 5 genes.
The model file names no subsystems; reactions are grouped by the subsystem or pathway that their identifiers have in BiGG, VMH, KEGG or MetaCyc, so a group may be only a fragment of its pathway.

reaction | equation | compartment | EC | gene rule | PMID
rxn01331_c: D-erythrose 4-phosphate:NAD+ oxidoreductase | H2O + NAD + D-Erythrose4-phosphate -> NADH + 2 H+ + 4-Phosphoerythronate | cytosol | 1.2.1.72 | 97478_._21_._peg_._736 | -
rxn00124_c: ATP:pyridoxal 5'-phosphotransferase | ATP + Pyridoxal <-> ADP + Pyridoxal phosphate + H+ | cytosol | 2.7.1.35 | 97478_._21_._peg_._872 or 97478_._21_._peg_._1719 | -
rxn03446_c: O-Phospho-4-hydroxy-L-threonine phospho-lyase (adding water) | H2O + 4-(Phosphonooxy)-threonine -> Phosphate + 4-Hydroxy-L-threonine | cytosol | 4.2.3.1 | 97478_._21_._peg_._1721 | -
rxn01396_c: ATP:pyridoxine 5'-phosphotransferase | ATP + Pyridoxol <-> ADP + H+ + Pyridoxine phosphate | cytosol | 2.7.1.-, 2.7.1.35 | 97478_._21_._peg_._872 or 97478_._21_._peg_._1719 | -
rxn01807_c: ATP:pyridoxal 5'-phosphotransferase | ATP + PM <-> ADP + H+ + Pyridoxamine phosphate | cytosol | 2.7.1.35 | 97478_._21_._peg_._872 or 97478_._21_._peg_._1719 | -
rxn03445_c: O-Phospho-4-hydroxy-L-threonine:2-oxoglutarate aminotransferase | 2-Oxoglutarate + 4-(Phosphonooxy)-threonine <-> L-Glutamate + 2-Oxo-3-hydroxy-4-phosphobutanoate | cytosol | 2.6.1.52 | 97478_._21_._peg_._912 | -
rxn05144_c: Pyridoxal 5-phosphate synthase | L-Glutamine + Glyceraldehyde3-phosphate + D-Ribulose5-phosphate -> 3 H2O + Phosphate + Pyridoxal phosphate + L-Glutamate + H+ | cytosol | - | - | -